One subsystem of S15_minglc_871_04-11-2021 (andreas-wagner-uzh/community-assembly-2022), a genome-scale metabolic model of an organism or community that the file does not name: 5 reactions.
The model file names no subsystems; reactions are grouped by the subsystem or pathway that their identifiers have in BiGG, VMH, KEGG or MetaCyc, so a group may be only a fragment of its pathway.

1. R08758
   5beta-Cholestane-3alpha,7alpha,26-triol => 2 H+ + 3alpha,7alpha-Dihydroxy-5beta-cholestan-26-al  (cytosol)

2. chenodeoxycholoyltaurine amidohydrolase
   H2O + Taurochenodeoxycholate => taur + Chenodeoxycholate  (cytosol)

3. 3alpha,7alpha-dihydroxy-5beta-cholanoyl-CoA:glycineN-choloyltransferase
   Glycine + Chenodeoxycholoyl-CoA => CoA + Chenodeoxyglycocholate  (cytosol)

4. 3alpha,7alpha,12alpha-trihydroxy-5beta-cholestanoate,NADPH:oxygenoxidoreductase (26-hydroxylating)
   NADPH + O2 + H+ + 3alpha,7alpha,12alpha-Trihydroxy-5beta-cholestan-26-al => H2O + NADP + 3alpha,7alpha,12alpha-Trihydroxy-5beta-cholestanate  (cytosol)

5. Cholate:CoA ligase (AMP-forming)
   ATP + CoA + Cholate <=> PPi + AMP + Choloyl-CoA  (cytosol)

Subsystem: Primary bile acid biosynthesis